One subsystem of ModelinRefCondition (bgoli/cbmpy-dev), a genome-scale metabolic model of an organism or community that the file does not name: 30 reactions.
The model file names no subsystems; reactions are grouped by the subsystem or pathway that their identifiers have in BiGG, VMH, KEGG or MetaCyc, so a group may be only a fragment of its pathway.

1. stearoyl-CoA desaturase (delta-9 desaturase)
   2 H+ + O2 + Octadecanoyl-ACP (n-C18_0ACP) + 2 Reduced ferredoxin → 2 H2O + cis-octadec-9-enoyl-[acyl-carrier protein] (n-C18_1) + 2 Oxidized ferredoxin  (cytosol)

2. glycerol-3-phosphate acyltransferase (C18_1)
   cis-octadec-9-enoyl-[acyl-carrier protein] (n-C18_1) + Glycerol 3-phosphate → acyl carrier protein + 1-octadec-9-enoyl-sn-glycerol 3-phosphate  (cytosol)

3. 1-octadec-enoyl-sn-glycerol 3-phosphate O-acyltransferase (n-C18_1)
   1-octadec-9-enoyl-sn-glycerol 3-phosphate + cis-octadec-9-enoyl-[acyl-carrier protein] (n-C18_1) → acyl carrier protein + 1,2-dioctadec-9-enoyl-sn-glycerol 3-phosphate  (cytosol)

4. CDP-diacylglycerol synthetase (n-C18_1)
   H+ + 1,2-dioctadec-9-enoyl-sn-glycerol 3-phosphate + CTP → Diphosphate + CDP-1,2-dioctadec-9-enoylglycerol  (cytosol)

5. Phosphatidylglycerol synthase (n-C18_1)
   CDP-1,2-dioctadec-9-enoylglycerol + Glycerol 3-phosphate → H+ + CMP + Phosphatidylglycerophosphate (dioctadec-9-enoyl, n-C18_1)  (cytosol)

6. phosphatidylglycerol phosphate phosphatase (n-C18_1)
   H2O + Phosphatidylglycerophosphate (dioctadec-9-enoyl, n-C18_1) → Phosphate + Phosphatidylglycerol (dioctadec-9-enoyl, n-C18_1)  (cytosol)

7. stearoyl-CoA desaturase (delta-12 desaturase)
   2 H+ + O2 + cis-octadec-9-enoyl-[acyl-carrier protein] (n-C18_1) + 2 Reduced ferredoxin → 2 H2O + linoleoyl-ACP (n-C18_2ACP) + 2 Oxidized ferredoxin  (cytosol)

8. stearoyl-CoA desaturase (delta-6 desaturase)
   2 H+ + O2 + linoleoyl-ACP (n-C18_2ACP) + 2 Reduced ferredoxin → 2 H2O + G-linolenoilACP + 2 Oxidized ferredoxin  (cytosol)

9. 1-octadec-enoyl-sn-glycerol 3-phosphate O-acyltransferase (n-C18_3)
   1-octadec-6-9-12trienoyl-sn-glycerol 3-phosphate + G-linolenoilACP → acyl carrier protein + 1,2-dioctadec-6-9-12-trienoyl-sn-glycerol 3-phosphate  (cytosol)

10. CDP-diacylglycerol synthetase (n-C18_3)
   H+ + 1,2-dioctadec-6-9-12-trienoyl-sn-glycerol 3-phosphate + CTP → Diphosphate + CDP-1,2-dioctadec-6-9-12-trienoylglycerol  (cytosol)

11. Phosphatidylglycerol synthase (n-C18_3)
   CDP-1,2-dioctadec-6-9-12-trienoylglycerol + Glycerol 3-phosphate → H+ + CMP + Phosphatidylglycerophosphate (dioctadec-6-9-12-trienoyl, n-C18_3)  (cytosol)

12. phosphatidylglycerol phosphate phosphatase (n-C18_3)
   H2O + Phosphatidylglycerophosphate (dioctadec-6-9-12-trienoyl, n-C18_3) → Phosphate + Phosphatidylglycerol (dioctadec-6-9-12-trienoyl, n-C18_3)  (cytosol)

13. glycerol-3-phosphate acyltransferase (C18_4)
   G-linolenoilACP + Glycerol 3-phosphate → acyl carrier protein + 1-octadec-6-9-12trienoyl-sn-glycerol 3-phosphate  (cytosol)

14. 1-octadec-enoyl-sn-glycerol 3-phosphate O-acyltransferase (n-C18_2)
   1-octadec-9-12-dienoyl-sn-glycerol 3-phosphate + linoleoyl-ACP (n-C18_2ACP) → acyl carrier protein + 1,2-dioctadec-9-12-dienoyl-sn-glycerol 3-phosphate  (cytosol)

15. CDP-diacylglycerol synthetase (n-C18_2)
   H+ + 1,2-dioctadec-9-12-dienoyl-sn-glycerol 3-phosphate + CTP → Diphosphate + CDP-1,2-dioctadec-9-12-dienoylglycerol  (cytosol)

16. Phosphatidylglycerol synthase (n-C18_2)
   CDP-1,2-dioctadec-9-12-dienoylglycerol + Glycerol 3-phosphate → H+ + CMP + Phosphatidylglycerophosphate (dioctadec-9-12-dienoyl, n-C18_2)  (cytosol)

17. phosphatidylglycerol phosphate phosphatase (n-C18_2)
   H2O + Phosphatidylglycerophosphate (dioctadec-9-12-dienoyl, n-C18_2) → Phosphate + Phosphatidylglycerol (dioctadec-9-12-dienoyl, n-C18_2)  (cytosol)

18. stearoyl-CoA desaturase (delta-15 desaturase)
   2 H+ + O2 + linoleoyl-ACP (n-C18_2ACP) + 2 Reduced ferredoxin → 2 H2O + 2 Oxidized ferredoxin + A-lineloyl-ACP (n-C18_3ACP)  (cytosol)

19. glycerol-3-phosphate acyltransferase (C18_3)
   A-lineloyl-ACP (n-C18_3ACP) + Glycerol 3-phosphate → acyl carrier protein + 1-octadec-9-12-15-trienoyl-sn-glycerol 3-phosphate  (cytosol)

20. 1-octadec-enoyl-sn-glycerol 3-phosphate O-acyltransferase (n-C18_3)
   A-lineloyl-ACP (n-C18_3ACP) + 1-octadec-9-12-15-trienoyl-sn-glycerol 3-phosphate → acyl carrier protein + 1,2-dioctadec-9-12-15-trienoyl-sn-glycerol 3-phosphate  (cytosol)

21. CDP-diacylglycerol synthetase (n-C18_3)
   H+ + 1,2-dioctadec-9-12-15-trienoyl-sn-glycerol 3-phosphate + CTP → Diphosphate + CDP-1,2-dioctadec-9-12-15-trienoylglycerol  (cytosol)

22. Phosphatidylglycerol synthase (n-C18_3)
   CDP-1,2-dioctadec-9-12-15-trienoylglycerol + Glycerol 3-phosphate → H+ + CMP + Phosphatidylglycerophosphate (dioctadec-9-12-15-trienoyl, n-C18_3)  (cytosol)

23. phosphatidylglycerol phosphate phosphatase (n-C18_3)
   H2O + Phosphatidylglycerophosphate (dioctadec-9-12-15-trienoyl, n-C18_3) → Phosphate + Phosphatidylglycerol (dioctadec-9-12-15-trienoyl, n-C18_3)  (cytosol)

24. stearoyl-CoA desaturase (delta-6 desaturase)
   2 H+ + O2 + 2 Reduced ferredoxin + A-lineloyl-ACP (n-C18_3ACP) → 2 H2O + OctadecatetraenoilACP + 2 Oxidized ferredoxin  (cytosol)

25. glycerol-3-phosphate acyltransferase (C18_3)
   OctadecatetraenoilACP + Glycerol 3-phosphate → acyl carrier protein + 1-octadec-6-9-12-15-tetraenoyl-sn-glycerol 3-phosphate  (cytosol)

26. 1-octadec-enoyl-sn-glycerol 3-phosphate O-acyltransferase (n-C18_4)
   1-octadec-6-9-12-15-tetraenoyl-sn-glycerol 3-phosphate + OctadecatetraenoilACP → acyl carrier protein + 1,2-dioctadec-6-9-12-15-tetraenoyl-sn-glycerol 3-phosphate  (cytosol)

27. CDP-diacylglycerol synthetase (n-C18_4)
   H+ + 1,2-dioctadec-6-9-12-15-tetraenoyl-sn-glycerol 3-phosphate + CTP → Diphosphate + CDP-1,2-dioctadec-6-9-12-15-tetraenoylglycerol  (cytosol)

28. Phosphatidylglycerol synthase (n-C18_4)
   CDP-1,2-dioctadec-6-9-12-15-tetraenoylglycerol + Glycerol 3-phosphate → H+ + CMP + Phosphatidylglycerophosphate (dioctadec-6-9-12-15-tetraenoyl, n-C18_4)  (cytosol)

29. phosphatidylglycerol phosphate phosphatase (n-C18_4)
   H2O + Phosphatidylglycerophosphate (dioctadec-6-9-12-15-tetraenoyl, n-C18_4) → Phosphate + Phosphatidylglycerol (dioctadec-6-9-12-15-tetraenoyl, n-C18_4)  (cytosol)

30. glycerol-3-phosphate acyltransferase (C18_2)
   linoleoyl-ACP (n-C18_2ACP) + Glycerol 3-phosphate → acyl carrier protein + 1-octadec-9-12-dienoyl-sn-glycerol 3-phosphate  (cytosol)

Subsystem: Fatty acid biosynthesis